# Biosynthesis of unsaturated fatty acids - Serratia plymuthica S13
KEGG pathway sry01040
Organism: Serratia plymuthica S13 (Prokaryotes > Bacteria > Enterobacteria > Serratia)
The steps and any description are KEGG's general ones. This genome's genes are matched to them by orthology.
Class: Metabolism > Lipid metabolism

Reactions:
  Palmitoyl-CoA => Hexadecanoic acid. Palmitoyl-CoA + H2O <=> CoA + Hexadecanoic acid (R01274, EC 3.1.2.2, 3.1.2.20, 3.1.2.-). Catalysed by acyl-CoA thioesterase I: M621_05585; acyl-CoA thioesterase II: M621_05190; acyl-CoA thioesterase: M621_13785.
